Nicotinate and nicotinamide metabolism in Fannyhessea vaginae
Subsystem of 82135.84 (emmamglass/bacterialvaginosis_interactions), a genome-scale metabolic model of Fannyhessea vaginae. It holds 13 reactions and 12 genes.
The model file names no subsystems; reactions are grouped by the subsystem or pathway that their identifiers have in BiGG, VMH, KEGG or MetaCyc, so a group may be only a fragment of its pathway.
The model names genes by KEGG entries, such as panp:PSNIH2_02360. These are probably homologs, not this organism's own genes.

- H2O + NAD => AMP + 2 H+ + Nicotinamide ribonucleotide in the cytosol. NAD diphosphatase (EC 3.6.1.22, 3.6.1.9), encoded by panp:PSNIH2_02360.
- Nicotinamide ribonucleotide + ATP <=> PPi + NAD in the cytosol. Atp:Nicotinamide-Nucleotide Adenylyltransferase, Nucleus (EC 2.7.7.1, 2.7.7.18), encoded by apv:Apar_0684 or vbc:C5Q97_19795 or bfi:CIY_18840.
- H2O + Nicotinamide ribonucleotide <=> NH3 + Nicotinate ribonucleotide in the cytosol. Nicotinamide-D-ribonucleotide amidohydrolase (EC 3.5.1.42), encoded by apv:Apar_0781.
- Nicotinate ribonucleotide + ATP => Deamido-NAD + PPi in the cytosol. Atp:Nicotinamide-Nucleotide Adenylyltransferase, Nucleus (EC 2.7.7.1, 2.7.7.18), encoded by apv:Apar_0684 or vbc:C5Q97_19795 or bfi:CIY_18840.
- H2O + Deamido-NAD <=> AMP + 2 H+ + Nicotinate ribonucleotide in the cytosol. Deamino-NAD+ nucleotidohydrolase (EC 3.6.1.22, 3.6.1.9), encoded by panp:PSNIH2_02360.
- PPi + Nicotinate ribonucleotide <=> Niacin + PRPP in the cytosol. Nicotinate Phosphoribosyltransferase (EC 2.4.2.11), encoded by ols:Olsu_0748.
- Quinolinate + H+ + PRPP => CO2 + PPi + Nicotinate ribonucleotide in the cytosol. Nicotinate-Nucleotide:Pyrophosphate Phosphoribosyltransferase (Carboxylating) (EC 2.4.2.19), no gene assigned.
- H2O + Nicotinate ribonucleotide => Nicotinate D-ribonucleoside + Phosphate in the cytosol. Nicotinate D-ribonucleotide phosphohydrolase (EC 3.1.3.5), encoded by gpa:GPA_27650.
- H2O + Nicotinamide <=> NH3 + Niacin in the cytosol. Nicotinamidase (EC 3.5.1.19, 3.5.1.4), encoded by tep:TepRe1_1603.
- H2O + ATP + L-Glutamine + Deamido-NAD => NAD + PPi + AMP + L-Glutamate + 2 H+ in the cytosol. Nad(+) Synthase (Glutamine-Hydrolysing) (EC 6.3.5.1), encoded by ols:Olsu_0702 or ols:Olsu_0182.
- H2O + Nicotinamide ribonucleotide <=> Phosphate + N-Ribosylnicotinamide in the cytosol. Nicotinamide ribonucleotide phosphohydrolase (EC 3.1.3.5), encoded by gpa:GPA_27650.
- N-Ribosylnicotinamide + H2O => Nicotinamide + beta-D-Ribofuranose + H+ in the cytosol. N-ribosylnicotinamide ribohydrolase (EC 3.2.2.-, 3.2.2.1), encoded by ppe:PEPE_0161.
- ATP + NAD <=> NADP + ADP + H+ in the cytosol. Rxnbwi-19.X (EC 2.7.1.23), encoded by ols:Olsu_1110.

Genes: apv:Apar_0684, vbc:C5Q97_19795, bfi:CIY_18840, panp:PSNIH2_02360, ols:Olsu_0702, ols:Olsu_0182, ols:Olsu_1110, ols:Olsu_0748, ppe:PEPE_0161, tep:TepRe1_1603, apv:Apar_0781, gpa:GPA_27650